GintestinalisAssemblageBGS_B (maureencarey/paradigm): Nucleotide Salvage Pathway
Organism: an organism or community that the file does not name
66 reactions and 27 genes.
The model file names no subsystems; reactions are grouped by the subsystem or pathway that their identifiers have in BiGG, VMH, KEGG or MetaCyc, so a group may be only a fragment of its pathway.

1. 5'-nucleotidase (dTMP), EC 3.1.3.5, 3.1.3.89, 3.1.3.35
   DTMP + H2O → Phosphate + Thymidine  (cytoplasm)
   Genes: GSB_16380-t26_1-p1
   Rhea 11081, 11080; KEGG R01569; MetaNetX MNXR102035

2. 5'-nucleotidase (AMP), EC 3.1.3.5
   AMP + H2O → Adenosine + Phosphate  (cytoplasm)
   Genes: GSB_150743-t26_1-p1 or GSB_16380-t26_1-p1
   Rhea 29377, 29375; KEGG R00183; MetaNetX MNXR102037

3. Adenosine kinase, EC 2.7.1.74, 2.7.1.20
   Adenosine + ATP → ADP + AMP + H+  (cytoplasm)
   Genes: GSB_17451-t26_1-p1 or GSB_28234-t26_1-p1
   Rhea 20824, 20825; KEGG R00185; MetaNetX MNXR95456

4. Purine-nucleoside phosphorylase (Adenosine), EC 2.4.2.1
   Adenosine + Phosphate → Adenine + Alpha-D-Ribose 1-phosphate  (cytoplasm)
   Genes: GSB_153472-t26_1-p1
   Rhea 27642, 27645; KEGG R01561; MetaNetX MNXR103343

5. Adenine phosphoribosyltransferase, EC 2.4.2.7, 2.4.2.8
   Adenine + 5-Phospho-alpha-D-ribose 1-diphosphate → AMP + Diphosphate  (cytoplasm)
   Genes: GSB_112885-t26_1-p1
   Rhea 16612, 16609; KEGG R00190; MetaNetX MNXR95482

6. Peroxyaminoacrylate reductase
   NADH + Peroxyaminoacrylate → 3-Aminoacrylate + H2O + NAD+  (cytoplasm)
   Genes: GSB_480-t26_1-p1
   MetaNetX MNXR103056

7. Ribonucleoside-diphosphate reductase (ADP) (glutaredoxin)
   ADP + Glutaredoxin (reduced) → DADP + Glutaredoxin (oxidized) + H2O  (cytoplasm)
   Genes: GSB_2013-t26_1-p1
   MetaNetX MNXR104061

8. Nucleoside-diphosphate kinase (ATP:dADP), EC 2.7.4.6
   ATP + DADP → ADP + DATP  (cytoplasm)
   Genes: GSB_11301-t26_1-p1 or GSB_14135-t26_1-p1 or GSB_28234-t26_1-p1
   Rhea 27674, 27677; KEGG R01137; MetaNetX MNXR101940

9. Ribonucleoside-diphosphate reductase (GDP) (glutaredoxin)
   GDP + Glutaredoxin (reduced) → DGDP + Glutaredoxin (oxidized) + H2O  (cytoplasm)
   Genes: GSB_2013-t26_1-p1
   MetaNetX MNXR104063

10. Nucleoside-diphosphate kinase (ATP:dGDP), EC 2.7.4.6
   ATP + DGDP → ADP + DGTP  (cytoplasm)
   Genes: GSB_11301-t26_1-p1 or GSB_14135-t26_1-p1 or GSB_28234-t26_1-p1
   Rhea 27692, 27691; KEGG R01857; MetaNetX MNXR96118

11. Nucleoside triphosphate pyrophosphorylase (dgtp), EC 3.6.1.19, 3.6.1.9, 3.6.1.-
   DGTP + H2O → DGMP + H+ + Diphosphate  (cytoplasm)
   Genes: GSB_7511-t26_1-p1
   Rhea 28362, 28364; KEGG R01855; MetaNetX MNXR102049

12. 5'-nucleotidase (dGMP), EC 3.1.3.5, 3.1.3.89
   DGMP + H2O → Deoxyguanosine + Phosphate  (cytoplasm)
   Genes: GSB_16380-t26_1-p1
   Rhea 29380, 29382; KEGG R01968; MetaNetX MNXR102038

13. Purine-nucleoside phosphorylase (Deoxyguanosine), EC 2.4.2.4, 2.4.2.1
   Deoxyguanosine + Phosphate → 2-Deoxy-D-ribose 1-phosphate + Guanine  (cytoplasm)
   Genes: GSB_153472-t26_1-p1
   Rhea 27738, 27739; KEGG R01969; MetaNetX MNXR103346

14. Deoxyguanylate kinase (dGMP:ATP), EC 2.7.4.13, 2.7.4.12, 2.7.4.8
   ATP + DGMP → ADP + DGDP  (cytoplasm)
   Genes: GSB_150097-t26_1-p1 or GSB_154363-t26_1-p1 or GSB_7203-t26_1-p1
   Rhea 12700, 12697; KEGG R02090; MetaNetX MNXR97320

15. Ribonucleoside-diphosphate reductase (UDP) (glutaredoxin)
   Glutaredoxin (reduced) + UDP → DUDP + Glutaredoxin (oxidized) + H2O  (cytoplasm)
   Genes: GSB_2013-t26_1-p1
   MetaNetX MNXR104067

16. Nucleoside-diphosphate kinase (ATP:dUDP), EC 2.7.4.6
   ATP + DUDP → ADP + DUTP  (cytoplasm)
   Genes: GSB_11301-t26_1-p1 or GSB_14135-t26_1-p1 or GSB_28234-t26_1-p1
   Rhea 28582, 28584; KEGG R02331; MetaNetX MNXR101938

17. DUTP diphosphatase, EC 3.6.1.9, 3.6.1.-, 3.6.1.23
   DUTP + H2O → DUMP + H+ + Diphosphate  (cytoplasm)
   Genes: GSB_7511-t26_1-p1
   Rhea 10250, 10248; KEGG R02100; MetaNetX MNXR97822

18. 5'-nucleotidase (dUMP), EC 3.1.3.5, 3.1.3.89
   DUMP + H2O → Deoxyuridine + Phosphate  (cytoplasm)
   Genes: GSB_16380-t26_1-p1
   Rhea 29357, 29355; KEGG R02102; MetaNetX MNXR102028

19. Deoxyuridine phosphorylase, EC 2.4.2.4, 2.4.2.1, 2.4.2.2, 2.4.2.3
   Deoxyuridine + Phosphate → 2-Deoxy-D-ribose 1-phosphate + Uracil  (cytoplasm)
   Genes: GSB_153472-t26_1-p1
   Rhea 22826, 22824; KEGG R02484; MetaNetX MNXR97818

20. Uracil phosphoribosyltransferase, EC 2.4.2.9
   5-Phospho-alpha-D-ribose 1-diphosphate + Uracil → Diphosphate + UMP  (cytoplasm)
   Genes: GSB_6563-t26_1-p1
   Rhea 13017, 13019; KEGG R00966; MetaNetX MNXR105142

21. 5'-nucleotidase (UMP), EC 3.1.3.5
   H2O + UMP → Phosphate + Uridine  (cytoplasm)
   Genes: GSB_16380-t26_1-p1
   Rhea 29361, 29360; KEGG R00963; MetaNetX MNXR102032

22. Uridine kinase  ATPUridine, EC 2.7.1.48, 2.7.1.213
   ATP + Uridine → ADP + H+ + UMP  (cytoplasm)
   Genes: GSB_16549-t26_1-p1 or GSB_8217-t26_1-p1
   Rhea 16825, 16826; KEGG R00964; MetaNetX MNXR105162

23. UMP kinase, EC 2.7.4.14, 2.7.4.4, 2.7.4.22
   ATP + UMP → ADP + UDP  (cytoplasm)
   Genes: GSB_150097-t26_1-p1
   Rhea 24403, 24401; KEGG R00158; MetaNetX MNXR105118

24. Uridine kinase (GTP:Uridine), EC 2.7.1.48
   GTP + Uridine → GDP + H+ + UMP  (cytoplasm)
   Genes: GSB_16549-t26_1-p1 or GSB_8217-t26_1-p1
   Rhea 27652, 27650; KEGG R00968; MetaNetX MNXR105163

25. Uridylate kinase (dUMP), EC 2.7.4.13, 2.7.4.4, 2.7.4.9
   ATP + DUMP → ADP + DUDP  (cytoplasm)
   Genes: GSB_150097-t26_1-p1 or GSB_153149-t26_1-p1
   Rhea 30658, 30656; KEGG R02098; MetaNetX MNXR105160

26. Deoxyadenylate kinase, EC 2.7.4.11, 2.7.4.13, 2.7.4.3
   ATP + DAMP → ADP + DADP  (cytoplasm)
   Genes: (GSB_28234-t26_1-p1 and GSB_28234-t26_1-p1) or GSB_151768-t26_1-p1 or GSB_153760-t26_1-p1 or GSB_28234-t26_1-p1
   Rhea 23102, 23100; KEGG R01547; MetaNetX MNXR96117

27. Nucleoside triphosphate pyrophosphorylase (ditp), EC 3.6.1.-, 3.6.1.66
   DITP(4-) + H2O → DIMP C10H12N4O7P + H+ + Diphosphate  (cytoplasm)
   Genes: GSB_7511-t26_1-p1
   Rhea 28343, 28345; KEGG R03531; MetaNetX MNXR102050

28. Nucleoside triphosphate pyrophosphorylase (xtp), EC 3.6.1.-, 3.6.1.66
   H2O + XTP → H+ + Diphosphate + Xanthosine 5'-phosphate  (cytoplasm)
   Genes: GSB_7511-t26_1-p1
   Rhea 28611, 28613; KEGG R02720; MetaNetX MNXR102051

29. 5'-nucleotidase (XMP), EC 3.1.3.5
   H2O + Xanthosine 5'-phosphate → Phosphate + Xanthosine  (cytoplasm)
   Genes: GSB_16380-t26_1-p1
   Rhea 28533, 28532; KEGG R02719; MetaNetX MNXR102029

30. Purine-nucleoside phosphorylase (Xanthosine), EC 2.4.2.1, 2.4.2.-
   Phosphate + Xanthosine → Alpha-D-Ribose 1-phosphate + Xanthine  (cytoplasm)
   Genes: GSB_153472-t26_1-p1
   Rhea 27641, 27639; KEGG R02297; MetaNetX MNXR103349

31. Purine-nucleoside phosphorylase (Deoxyinosine), EC 2.4.2.4, 2.4.2.1
   Deoxyinosine + Phosphate → 2-Deoxy-D-ribose 1-phosphate + Hypoxanthine  (cytoplasm)
   Genes: GSB_153472-t26_1-p1
   Rhea 27750, 27752; KEGG R02748; MetaNetX MNXR103348

32. Adentylate kinase (GTP), EC 2.7.4.10, 2.7.4.4
   AMP + GTP → ADP + GDP  (cytoplasm)
   Genes: GSB_28234-t26_1-p1
   Rhea 29865, 29863; MetaNetX MNXR95452

33. Ap4A synthetase, EC 2.7.7
   2 ATP + H+ → P1,P4-Bis(5'-adenosyl) tetraphosphate + Diphosphate  (cytoplasm)
   Genes: GSB_16766-t26_1-p1
   Rhea 34938, 34937; MetaNetX MNXR95858

34. Ap4A hydrolase, EC 3.6.1.41
   P1,P4-Bis(5'-adenosyl) tetraphosphate + H2O → 2 ADP + 2 H+  (cytoplasm)
   Genes: GSB_4156-t26_1-p1
   Rhea 24253, 24254; KEGG R00125; MetaNetX MNXR95856

35. DTMP kinase, EC 2.7.4.13, 2.7.4.9, 2.7.4.12
   ATP + DTMP → ADP + DTDP  (cytoplasm)
   Genes: GSB_153149-t26_1-p1
   Rhea 13518, 13517; KEGG R02094; MetaNetX MNXR97804

36. Nucleoside-diphosphate kinase (ATP:dTDP), EC 2.7.4.6
   ATP + DTDP → ADP + DTTP  (cytoplasm)
   Genes: GSB_11301-t26_1-p1 or GSB_14135-t26_1-p1 or GSB_28234-t26_1-p1
   Rhea 27683, 27684; KEGG R02093; MetaNetX MNXR101937

37. Malonic semialdehyde reductase, EC 1.1.1.-, 1.1.1.298
   H+ + Malonate semialdehyde + NADPH → 3-Hydroxypropanoate + NADP+  (cytoplasm)
   Genes: GSB_152941-t26_1-p1
   Rhea 26439, 26440; KEGG R09289; MetaNetX MNXR101737

38. Nucleoside-diphosphate kinase (ATP:GDP), EC 2.7.4.6
   ATP + GDP → ADP + GTP  (cytoplasm)
   Genes: GSB_11301-t26_1-p1 or GSB_14135-t26_1-p1 or GSB_28234-t26_1-p1
   Rhea 27689, 27687; KEGG R00330; MetaNetX MNXR96119

39. Nucleoside-diphosphate kinase (ATP:UDP), EC 2.7.4.6
   ATP + UDP → ADP + UTP  (cytoplasm)
   Genes: GSB_11301-t26_1-p1 or GSB_14135-t26_1-p1 or GSB_28234-t26_1-p1
   Rhea 25098, 25101; KEGG R00156; MetaNetX MNXR101935

40. Nucleoside triphosphate pyrophosphorylase (utp), EC 3.6.1.9, 3.6.1.8
   H2O + UTP → H+ + Diphosphate + UMP  (cytoplasm)
   Genes: GSB_7511-t26_1-p1
   Rhea 29396, 29395; KEGG R00662; MetaNetX MNXR102055

41. 5'-nucleotidase (CMP), EC 3.1.3.5, 3.1.3.91
   CMP + H2O → Cytidine + Phosphate  (cytoplasm)
   Genes: GSB_150743-t26_1-p1 or GSB_16380-t26_1-p1
   Rhea 29369, 29367; KEGG R00511; MetaNetX MNXR102034

42. Cytidine deaminase, EC 3.5.4.5
   Cytidine + H2O + H+ → Ammonium + Uridine  (cytoplasm)
   Genes: GSB_2101-t26_1-p1
   Rhea 16070, 16069; KEGG R01878; MetaNetX MNXR97039

43. Cytidine kinase (GTP), EC 2.7.1.48, 2.7.1.213
   Cytidine + GTP → CMP + GDP + H+  (cytoplasm)
   Genes: GSB_16549-t26_1-p1 or GSB_8217-t26_1-p1
   Rhea 28165, 28164; KEGG R00517; MetaNetX MNXR97042

44. 5'-nucleotidase (dAMP), EC 3.1.3.5, 3.1.3.89
   DAMP + H2O → Deoxyadenosine + Phosphate  (cytoplasm)
   Genes: GSB_16380-t26_1-p1
   Rhea 29373, 29372; KEGG R02088; MetaNetX MNXR102036

45. Purine-nucleoside phosphorylase (Deoxyadenosine), EC 2.4.2.1
   Deoxyadenosine + Phosphate → 2-Deoxy-D-ribose 1-phosphate + Adenine  (cytoplasm)
   Genes: GSB_153472-t26_1-p1
   Rhea 27742, 27744; KEGG R02557; MetaNetX MNXR103344

46. 3',5'-cyclic-nucleotide phosphodiesterase, EC 3.1.4.17, 3.1.4.53
   CAMP + H2O → AMP + H+  (cytoplasm)
   Genes: GSB_153349-t26_1-p1
   Rhea 25280, 25279; KEGG R00191; MetaNetX MNXR95886

47. Purine-nucleoside phosphorylase (Guanosine), EC 2.4.2.15, 2.4.2.1
   Guanosine + Phosphate → Guanine + Alpha-D-Ribose 1-phosphate  (cytoplasm)
   Genes: GSB_153472-t26_1-p1
   Rhea 13235, 13234; KEGG R02147; MetaNetX MNXR103345

48. Adenylate kinase, EC 2.7.4.3
   AMP + ATP → 2 ADP  (cytoplasm)
   Genes: GSB_151768-t26_1-p1 or GSB_28234-t26_1-p1
   Rhea 12976, 12975; KEGG R00127; MetaNetX MNXR95450

49. Adentylate kinase (ITP)
   AMP + ITP → ADP + IDP  (cytoplasm)
   Genes: GSB_28234-t26_1-p1
   Rhea 29870, 29869; MetaNetX MNXR95453

50. ADPribose diphosphatase, EC 3.6.1.13
   ADPribose + H2O → AMP + 2 H+ + Alpha-D-Ribose 5-phosphate  (cytoplasm)
   Genes: GSB_4204-t26_1-p1
   MetaNetX MNXR95480

51. Cytidylate kinase (CMP), EC 2.7.4.14, 2.7.4.25
   ATP + CMP → ADP + CDP  (cytoplasm)
   Genes: GSB_150097-t26_1-p1
   Rhea 11603, 11601; KEGG R00512; MetaNetX MNXR97047

52. Nucleoside-diphosphate kinase (ATP:CDP), EC 2.7.4.6
   ATP + CDP → ADP + CTP  (cytoplasm)
   Genes: GSB_11301-t26_1-p1 or GSB_14135-t26_1-p1 or GSB_28234-t26_1-p1
   Rhea 25239, 25238; KEGG R00570; MetaNetX MNXR101936

53. Ribonucleoside-diphosphate reductase (CDP) (glutaredoxin)
   CDP + Glutaredoxin (reduced) → DCDP + Glutaredoxin (oxidized) + H2O  (cytoplasm)
   Genes: GSB_2013-t26_1-p1
   MetaNetX MNXR104065

54. Nucleoside-diphosphate kinase (ATP:dCDP), EC 2.7.4.6
   ATP + DCDP → ADP + DCTP  (cytoplasm)
   Genes: GSB_11301-t26_1-p1 or GSB_14135-t26_1-p1 or GSB_28234-t26_1-p1
   Rhea 27681, 27678; KEGG R02326; MetaNetX MNXR101939

55. Pyruvate kinase(4), EC 2.7.1.40
   CDP + H+ + Phosphoenolpyruvate → CTP + Pyruvate  (cytoplasm)
   Genes: GSB_17143-t26_1-p1
   KEGG R00572; MetaNetX MNXR103373

56. Cytidylate kinase (dCMP), EC 2.7.4.14, 2.7.4.13, 2.7.4.25
   ATP + DCMP → ADP + DCDP  (cytoplasm)
   Genes: GSB_150097-t26_1-p1
   Rhea 25094, 25096; KEGG R01665; MetaNetX MNXR97053

57. 5'-nucleotidase (dCMP), EC 3.1.3.5, 3.1.3.89
   DCMP + H2O → Deoxycytidine + Phosphate  (cytoplasm)
   Genes: GSB_16380-t26_1-p1
   Rhea 29366, 29364; KEGG R01664; MetaNetX MNXR102033

58. Deoxycytidine deaminase, EC 3.5.4.5
   Deoxycytidine + H2O + H+ → Deoxyuridine + Ammonium  (cytoplasm)
   Genes: GSB_2101-t26_1-p1
   Rhea 13436, 13434; KEGG R02485; MetaNetX MNXR97207

59. Nucleoside triphosphate pyrophosphorylase (gtp), EC 3.6.1.9, 3.6.1.-, 3.6.1.8
   GTP + H2O → GMP + H+ + Diphosphate  (cytoplasm)
   Genes: GSB_7511-t26_1-p1
   Rhea 29394, 29393; KEGG R00426; MetaNetX MNXR102052

60. Guanylate kinase (GMP:ATP), EC 2.7.4.8
   ATP + GMP → ADP + GDP  (cytoplasm)
   Genes: GSB_150097-t26_1-p1 or GSB_154363-t26_1-p1 or GSB_7203-t26_1-p1
   Rhea 20781, 20780; KEGG R00332; MetaNetX MNXR100144

61. Nucleoside triphosphate pyrophosphorylase (itp), EC 3.6.1.9, 3.6.1.-, 3.6.1.8
   H2O + ITP → H+ + IMP + Diphosphate  (cytoplasm)
   Genes: GSB_7511-t26_1-p1
   Rhea 29400, 29402; KEGG R00720; MetaNetX MNXR102056

62. 5'-nucleotidase (IMP), EC 3.1.3.5, 3.1.3.99
   H2O + IMP → Inosine + Phosphate  (cytoplasm)
   Genes: GSB_16380-t26_1-p1
   Rhea 27719, 27718; KEGG R01126; MetaNetX MNXR102030

63. Purine-nucleoside phosphorylase (Inosine), EC 2.4.2.15, 2.4.2.1
   Inosine + Phosphate → Hypoxanthine + Alpha-D-Ribose 1-phosphate  (cytoplasm)
   Genes: GSB_153472-t26_1-p1
   Rhea 27648, 27646; KEGG R01863; MetaNetX MNXR103347

64. Pyruvate kinase(2), EC 2.7.1.40
   H+ + Phosphoenolpyruvate + UDP → Pyruvate + UTP  (cytoplasm)
   Genes: GSB_17143-t26_1-p1
   KEGG R00659; MetaNetX MNXR103372

65. Pyruvate kinase(3), EC 2.7.1.40
   GDP + H+ + Phosphoenolpyruvate → GTP + Pyruvate  (cytoplasm)
   Genes: GSB_17143-t26_1-p1
   Rhea 30297, 30298; KEGG R00430; MetaNetX MNXR100460

66. 3',5'-cyclic-nucleotide phosphodiesterase, EC 3.1.4.35, 3.1.4.17
   3',5'-Cyclic GMP + H2O → GMP + H+  (cytoplasm)
   Rhea 16960, 16959; KEGG R01234; MetaNetX MNXR100078